Peptidoglycan biosynthesis in Gardnerella vaginalis
Subsystem of 2702.423 (emmamglass/bacterialvaginosis_interactions), a genome-scale metabolic model of Gardnerella vaginalis. It holds 8 reactions and 6 genes.
The model file names no subsystems; reactions are grouped by the subsystem or pathway that their identifiers have in BiGG, VMH, KEGG or MetaCyc, so a group may be only a fragment of its pathway.
Gene identifiers with a prefix, such as gvg:HMPREF0421_20470, appear to be sequence matches in KEGG and can belong to other species.

- UDP-N-acetylmuramoyl-L-alanyl-D-glutamyl-L-lysine + ATP + Ala-Ala <=> UDP-N-acetylmuramoyl-L-alanyl-D-glutamyl-L-lysyl-D-alanyl-D-alanine + ADP + Phosphate + H+ in the cytosol. Udp-N-Acetylmuramoyl-L-Alanyl-D-Glutamyl-L-Lysine:Alanyl-D-Alanine Ligase (Adp-Forming) (EC 6.3.2.10), encoded by gvg:HMPREF0421_20470 or slac:SKTS_14590.
- Bactoprenyl diphosphate + H2O => Undecaprenylphosphate + Phosphate + 2 H+ in the cytosol. Undecaprenyl-diphosphate phosphohydrolase (EC 3.6.1.27), encoded by lje:BUE77_02575.
- UDPMurAc(oyl-L-Ala-D-gamma-Glu-L-Lys-D-Ala-D-Ala) + Undecaprenylphosphate <=> MurAc(oyl-L-Ala-D-gamma-Glu-L-Lys-D-Ala-D-Ala)-diphospho- undecaprenol + UMP in the cytosol. Udpmurac(Oyl-L-Ala-D-Gamma-Glu-L-Lys-D-Ala-D-Ala):Undecaprenyl-Phosphate Phospho-N-Acetylmuramoyl-Pentapeptide-Transferase (EC 2.7.8.13), encoded by gvg:HMPREF0421_20471.
- Undecaprenylphosphate + UDP-N-acetylmuramoyl-L-alanyl-D-glutamyl-6-carboxy-L-lysyl-D-alanyl- D-alanine <=> UMP + Undecaprenyl-diphospho-N-acetylmuramoyl-L-alanyl-D-glutamyl-meso-2-6-diaminopimeloyl-D-alanyl-D-alanine in the cytosol. Udp-N-Acetylmuramoyl-L-Alanyl-Gamma-D-Glutamyl-Meso-2,6-Diaminopimeloyl-D-Alanyl-D-Alanine:Undecaprenyl-Phosphate Phospho-N-Acetylmuramoyl-Pentapeptide-Transferase (EC 2.7.8.13), encoded by gvg:HMPREF0421_20471.
- Undecaprenyl-diphospho-N-acetylmuramoyl-L-alanyl-D-glutamyl-meso-2-6-diaminopimeloyl-D-alanyl-D-alanine + UDP-N-acetylglucosamine <=> Undecaprenyl-diphospho-N-acetylmuramoyl--N-acetylglucosamine-L-ala-D-glu-meso-2-6-diaminopimeloyl-D-ala-D-ala + UDP in the cytosol. Udp-N-Acetyl-D-Glucosamine:Undecaprenyl-Diphospho-N-Acetylmuramoyl-L-Alanyl-Gamma-D-Glutamyl-Meso-2,6-Diaminopimeloyl-D-Alanyl-D-Alanine 4-Beta-N-Acetylglucosaminlytransferase (EC 2.4.1.227), encoded by gvg:HMPREF0421_20474 or lxy:O159_16300.
- MurAc(oyl-L-Ala-D-gamma-Glu-L-Lys-D-Ala-D-Ala)-diphospho- undecaprenol + UDP-N-acetylglucosamine <=> Undecaprenyl-diphospho-N-acetylmuramoyl-(N-acetylglucosamine)-L-alanyl-gamma-D-glutamyl-L-lysyl-D-alanyl-D-alanine + UDP in the cytosol. Udp-N-Acetyl-D-Glucosamine:N-Acetyl-Alpha-D-Muramyl(Oyl-L-Ala-Gamma-D-Glu-L-Lys-D-Ala-D-Ala)-Diphosphoundecaprenol 4-Beta-N-Acetylglucosaminlytransferase (EC 2.4.1.227), encoded by gvg:HMPREF0421_20474 or lxy:O159_16300.
- ATP + L-Lysine + UDP-N-acetylmuramoyl-L-alanyl-D-glutamate => UDP-N-acetylmuramoyl-L-alanyl-gamma-D-glutamyl-L-lysine + ADP + Phosphate + H+ in the cytosol. UDP-N-acetylmuramoyl-L-alanyl-D-glutamate:L-lysine ligase (EC 6.3.2.7), no gene assigned.
- ATP + Ala-Ala + UDP-N-acetylmuramoyl-L-alanyl-gamma-D-glutamyl-L-lysine => UDPMurAc(oyl-L-Ala-D-gamma-Glu-L-Lys-D-Ala-D-Ala) + ADP + Phosphate + H+ in the cytosol. UDP-N-acetylmuramoyl-L-alanyl-D-glutamyl-L-lysine:alanyl-D-alanine (EC 6.3.2.10), no gene assigned.

Genes: gvg:HMPREF0421_20470, slac:SKTS_14590, gvg:HMPREF0421_20474, lxy:O159_16300, lje:BUE77_02575, gvg:HMPREF0421_20471